Vitamin B6 metabolism in Mycobacterium sp. (strain MCS)
Subsystem of Path2Models BMID000000140704, a genome-scale metabolic model of Mycobacterium sp. (strain MCS). It holds 16 reactions and 9 genes.
The model assigns no subsystems; reactions are grouped by the KEGG pathway of their KEGG reaction, so a group may be only a fragment of its pathway. Arrows are two-way because the pipeline did not curate directions.

1. Pyridoxamine-5'-phosphate:oxygen oxidoreductase (deaminating) (MNXR4532_i), EC 1.4.3.5
   H2O + pyridoxamine 5'-phosphate(1-) + dioxygen ⇌ NH4(+) + pyridoxal 5'-phosphate + hydrogen peroxide  (intracellular)
   Genes: Mmcs_4458 or MetaCyc_GHQ8_4504_MONOMER

2. Pyridoxamine:oxygen oxidoreductase (deaminating) (MNXR14875_i), EC 1.4.3.5
   H2O + dioxygen + pyridoxaminium(1+) ⇌ NH4(+) + hydrogen peroxide + pyridoxal  (intracellular)
   Genes: Mmcs_4458

3. Pyridoxine:oxygen oxidoreductase (deaminating) (MNXR4540_i), EC 1.1.3.12, 1.4.3.5
   dioxygen + pyridoxine ⇌ hydrogen peroxide + pyridoxal  (intracellular)
   Genes: Mmcs_4458

4. Pyridoxine:NADP+ 4-oxidoreductase (MNXR6914_i), EC 1.1.1.65
   H(+) + pyridoxal + NADPH ⇌ pyridoxine + NADP(+)  (intracellular)
   Genes: Mmcs_4458

5. ATP:pyridoxine 5'-phosphotransferase (MNXR4539_i), EC 2.7.1.-, 2.7.1.35
   H(+) + pyridoxine 5'-phosphate(2-) + ADP ⇌ ATP + pyridoxine  (intracellular)

6. ATP:pyridoxal 5'-phosphotransferase (MNXR4538_i), EC 2.7.1.35
   H(+) + pyridoxal 5'-phosphate + ADP ⇌ ATP + pyridoxal  (intracellular)

7. Pyridoxal 5-phosphate synthase (MNXR60414_i), EC 4.3.3.6
   H(+) + pyridoxal 5'-phosphate + 3 H2O + L-glutamate + phosphate ⇌ D-ribulose 5-phosphate(2-) + L-glutamine zwitterion + D-glyceraldehyde 3-phosphate  (intracellular)
   Genes: Mmcs_2250 or Mmcs_2248

8. Pyridoxine 5-phosphate:oxygen oxidoreductase (MNXR4138_i), EC 1.4.3.5
   dioxygen + pyridoxine 5'-phosphate(2-) ⇌ pyridoxal 5'-phosphate + hydrogen peroxide  (intracellular)
   Genes: Mmcs_4458 or MetaCyc_GHQ8_4504_MONOMER

9. R07406 (MNXR60406_i), EC 1.1.1.262
   2 H(+) + (2S)-2-amino-3-oxo-4-(phosphonatooxy)butanoate ⇌ 3-ammonio-2-oxopropyl phosphate(1-) + CO(2)  (intracellular)

10. pyridoxine 5'-phosphate synthase (MNXR8716_i), EC 2.6.99.2
   H(+) + 2 H2O + pyridoxine 5'-phosphate(2-) + phosphate ⇌ 3-ammonio-2-oxopropyl phosphate(1-) + 1-deoxy-D-xylulose 5-phosphate(2-)  (intracellular)

11. ATP:pyridoxal 5'-phosphotransferase (MNXR4534_i), EC 2.7.1.35
   H(+) + pyridoxamine 5'-phosphate(1-) + ADP ⇌ ATP + pyridoxaminium(1+)  (intracellular)

12. O-Phospho-4-hydroxy-L-threonine phospho-lyase (adding water) (MNXR239_i), EC 4.2.3.1
   H2O + 4-(phosphonooxy)-L-threonine ⇌ 4-hydroxy-L-threonine + phosphate  (intracellular)
   Genes: Mmcs_3895

13. O-Phospho-4-hydroxy-L-threonine:2-oxoglutarate aminotransferase (MNXR32039_i), EC 2.6.1.52
   2-oxoglutarate + 4-(phosphonooxy)-L-threonine ⇌ (R)-3-hydroxy-2-oxo-4-(phosphonatoooxy)butanoate + L-glutamate  (intracellular)
   Genes: Mmcs_4464 or MetaCyc_GHQ8_4510_MONOMER

14. 4-phospho-D-erythronate:NAD+ 2-oxidoreductase (MNXR4160_i), EC 1.1.1.290
   H(+) + NADH(2-) + (R)-3-hydroxy-2-oxo-4-(phosphonatoooxy)butanoate ⇌ 4-O-phosphonato-D-erythronate(3-) + NAD(+)  (intracellular)
   Genes: MetaCyc_GHQ8_1922_MONOMER

15. D-erythrose 4-phosphate:NAD+ oxidoreductase (MNXR1822_i), EC 1.2.1.72
   H2O + D-erythrose 4-phosphate(2-) + NAD(+) ⇌ 2 H(+) + NADH(2-) + 4-O-phosphonato-D-erythronate(3-)  (intracellular)
   Genes: MetaCyc_GHQ8_2422_MONOMER

16. NAD-dependent threonine 4-phosphate dehydrogenase (MNXR56517_i), EC 1.1.1.262
   2 H(+) + NADH(2-) + (2S)-2-amino-3-oxo-4-(phosphonatooxy)butanoate ⇌ 4-(phosphonooxy)-L-threonine + NAD(+)  (intracellular)

Genes: Mmcs_2250, Mmcs_2248, Mmcs_4458, MetaCyc_GHQ8_4504_MONOMER, Mmcs_3895, Mmcs_4464, MetaCyc_GHQ8_4510_MONOMER, MetaCyc_GHQ8_1922_MONOMER, MetaCyc_GHQ8_2422_MONOMER